One subsystem of Achromobacter xylosoxidans NJ7201_G1323 (cristalzucsd/Achromobacter_xylosoxidans), a genome-scale metabolic model of Achromobacter xylosoxidans: 28 reactions and 68 genes.
The model file names no subsystems; reactions are grouped by the subsystem or pathway that their identifiers have in BiGG, VMH, KEGG or MetaCyc, so a group may be only a fragment of its pathway.

reaction | equation | compartment | EC | gene rule | PMID
Glycerol-3-phosphate dehydrogenase (ubiquinone-8) | Glycerol 3-phosphate + Ubiquinone-8 → Dihydroxyacetone phosphate + Ubiquinol-8 | cytoplasm | - | fig|85698.285.peg.2589 or fig|85698.285.peg.3535 | -
Thioredoxin reductase (NADPH) | H+ + Oxidized thioredoxin + NADPH → NADP+ + Reduced thioredoxin | cytoplasm | 1.8.1.9, 1.6.4.5 | fig|85698.285.peg.5738 or fig|85698.285.peg.5013 or fig|85698.285.peg.2635 | -
NADH dehydrogenase (ubiquinone-8 ) | H+ + Ubiquinone-8 + NADH → NAD+ + Ubiquinol-8 | cytoplasm | - | fig|85698.285.peg.807 or (fig|85698.285.peg.4833 and fig|85698.285.peg.4832 and fig|85698.285.peg.4831 and fig|85698.285.peg.4830 and fig|85698.285.peg.4829 and fig|85698.285.peg.4828 and fig|85698.285.peg.4827 and fig|85698.285.peg.4826 and fig|85698.285.peg.4825 and fig|85698.285.peg.4824 and fig|85698.285.peg.4823 and fig|85698.285.peg.4822 and fig|85698.285.peg.4821) | -
NAD(P) transhydrogenase (periplasm) | 2 H+ [periplasm] + NADP+ [cytoplasm] + NADH [cytoplasm] → 2 H+ [cytoplasm] + NAD+ [cytoplasm] + NADPH [cytoplasm] | several | 1.6.1.1 | fig|85698.285.peg.4414 and fig|85698.285.peg.4412 | -
ATP synthase (four protons for one ATP) (periplasm) | 4 H+ [periplasm] + ADP [cytoplasm] + Phosphate [cytoplasm] ⇌ 3 H+ [cytoplasm] + ATP [cytoplasm] + H2O [cytoplasm] | several | 3.6.3.14 | fig|85698.285.peg.5723 and fig|85698.285.peg.5723 and fig|85698.285.peg.5723 and fig|85698.285.peg.5720 and fig|85698.285.peg.5719 and fig|85698.285.peg.5719 and (fig|85698.285.peg.5717 or fig|85698.285.peg.5717) and fig|85698.285.peg.5716 | -
Glucose dehydrogenase (ubiquinone-8 as acceptor) (periplasm) | H2O [periplasm] + D-Glucose [periplasm] + Ubiquinone-8 [cytoplasm] → H+ [periplasm] + D-Gluconate [periplasm] + Ubiquinol-8 [cytoplasm] | several | - | fig|85698.285.peg.2779 | -
Cytochrome oxidase bd (ubiquinol-8: 2 protons) (periplasm) | 2 H+ [cytoplasm] + 0.5 O2 [cytoplasm] + Ubiquinol-8 [cytoplasm] → 2 H+ [periplasm] + H2O [cytoplasm] + Ubiquinone-8 [cytoplasm] | several | - | (fig|85698.285.peg.5101 or fig|85698.285.peg.682 or fig|85698.285.peg.334) and (fig|85698.285.peg.5100 or fig|85698.285.peg.681 or fig|85698.285.peg.335) and fig|85698.285.peg.336 | -
L-Lactate dehydrogenase (ubiquinone) | Ubiquinone-8 + L-Lactate → Ubiquinol-8 + Pyruvate | cytoplasm | 1.1.2.3 | fig|85698.285.peg.6140 or fig|85698.285.peg.3153 or fig|85698.285.peg.2794 or fig|85698.285.peg.501 or fig|85698.285.peg.306 | -
Pyruvate oxidase | H2O + Ubiquinone-8 + Pyruvate → Acetate + Ubiquinol-8 + CO2 | cytoplasm | - | fig|85698.285.peg.2989 | -
NADPH Quinone Reductase (Ubiquinone-8) | H+ + Ubiquinone-8 + NADPH → Ubiquinol-8 + NADP+ | cytoplasm | - | fig|85698.285.peg.4823 or fig|85698.285.peg.2618 or fig|85698.285.peg.4821 or fig|85698.285.peg.4822 | -
Polyphosphate kinase | ATP + Diphosphate → Inorganic triphosphate + ADP | cytoplasm | - | fig|85698.285.peg.1410 | -
Polyphosphate kinase | Phosphate + ATP → ADP + Diphosphate | cytoplasm | - | fig|85698.285.peg.1410 | -
D-lactate dehydrogenase | Ubiquinone-8 + D-Lactate → Ubiquinol-8 + Pyruvate | cytoplasm | - | fig|85698.285.peg.752 | -
Quinol monooxygenase (Ubiquinol-8) | 2 O2 + Ubiquinol-8 → 2 H+ + 2 Superoxide anion + Ubiquinone-8 | cytoplasm | - | - | -
Hydrogenase (ubiquinone-8: 2 protons) (periplasm) | 2 H+ [cytoplasm] + Ubiquinone-8 [cytoplasm] + Hydrogen [cytoplasm] → 2 H+ [periplasm] + Ubiquinol-8 [cytoplasm] | several | - | fig|85698.285.peg.4833 or fig|85698.285.peg.4833 | -
Cytochrome oxidase bo3 (ubiquinol-8: 4 protons) (periplasm) | 4 H+ [cytoplasm] + 0.5 O2 [cytoplasm] + Ubiquinol-8 [cytoplasm] → 4 H+ [periplasm] + H2O [cytoplasm] + Ubiquinone-8 [cytoplasm] | several | - | (fig|85698.285.peg.1117 or fig|85698.285.peg.1026) and (fig|85698.285.peg.1118 or fig|85698.285.peg.1118 or fig|85698.285.peg.1027) and (fig|85698.285.peg.1116 or fig|85698.285.peg.1025) and (fig|85698.285.peg.1024 or fig|85698.285.peg.1115) | -
NADH dehydrogenase (ubiquinone-8 & 3 protons) (periplasm) | 4 H+ [cytoplasm] + Ubiquinone-8 [cytoplasm] + NADH [cytoplasm] → 3 H+ [periplasm] + NAD+ [cytoplasm] + Ubiquinol-8 [cytoplasm] | several | 1.6.5.3 | fig|85698.285.peg.4712 | -
Crotonobetaine-CoA Ligase | Crotonobetaine + ATP + CoA → ADP + Phosphate + Crotonobetainyl-CoA | cytoplasm | - | fig|85698.285.peg.3117 | -
Carnityl-CoA dehydratse | L-Carnitinyl-CoA ⇌ H2O + Crotonobetainyl-CoA | cytoplasm | 4.2.1.149 | fig|85698.285.peg.5205 | -
D-Carnitine-CoA Ligase | ATP + D-Carnitine + CoA → ADP + Phosphate + D-carnitinyl-CoA | cytoplasm | - | fig|85698.285.peg.3117 | -
Carnitine-CoA racemase | L-Carnitinyl-CoA ⇌ D-carnitinyl-CoA | cytoplasm | 5.1.1 | fig|85698.285.peg.5205 | -
Carnitine-CoA Ligase | ATP + L-Carnitine + CoA → ADP + Phosphate + L-Carnitinyl-CoA | cytoplasm | - | fig|85698.285.peg.3117 | -
Formate dehydrogenase (quinone-8) (periplasm) | 2 H+ [cytoplasm] + Formate [periplasm] + Ubiquinone-8 [cytoplasm] → H+ [periplasm] + Ubiquinol-8 [cytoplasm] + CO2 [periplasm] | several | - | fig|85698.285.peg.5768 and (fig|85698.285.peg.5767 or fig|85698.285.peg.5767) and fig|85698.285.peg.5766 | -
Succinate dehydrogenase (irreversible) | Ubiquinone-8 + Succinate → Ubiquinol-8 + Fumarate | cytoplasm | - | fig|85698.285.peg.4670 and fig|85698.285.peg.4669 and fig|85698.285.peg.4672 and fig|85698.285.peg.4671 and fig|85698.285.peg.4668 and fig|85698.285.peg.409 | -
NAD transhydrogenase | NAD+ + NADPH → NADP+ + NADH | cytoplasm | 1.6.1.3, 1.6.1.2, 1.6.1.1 | fig|85698.285.peg.4414 and fig|85698.285.peg.4413 and fig|85698.285.peg.4412 | -
Glycerol-3-phosphate dehydrogenase (demethylmenaquinone-8) | Glycerol 3-phosphate + 2-Demethylmenaquinone 8 → Dihydroxyacetone phosphate + 2-Demethylmenaquinol 8 | cytoplasm | 1.1.99.5 | fig|85698.285.peg.346 | -
Dimethyl sulfoxide reductase (Demethylmenaquinol 8) | 2-Demethylmenaquinol 8 + Dimethyl sulfoxide → 2-Demethylmenaquinone 8 + H2O + Dimethyl sulfide | cytoplasm | - | fig|85698.285.peg.1961 and fig|85698.285.peg.1962 and fig|85698.285.peg.1963 | -
Hydrogenase (Demethylmenaquinone-8: 2 protons) (periplasm) | 2 H+ [cytoplasm] + 2-Demethylmenaquinone 8 [cytoplasm] + Hydrogen [cytoplasm] → 2 H+ [periplasm] + 2-Demethylmenaquinol 8 [cytoplasm] | several | 1.18.99.1 | fig|85698.285.peg.1961 | -

Subsystem: Oxidative Phosphorylation